Pathway: Glyoxylate and dicarboxylate metabolism - Vibrio cholerae O1 M66-2
KEGG pathway vcm00630
Organism: Vibrio cholerae O1 M66-2 (Prokaryotes > Bacteria > other Gammaproteobacteria > Vibrio)
Projected from a reference pathway through KEGG orthologs, so not all of it need apply to this organism.
Class: Metabolism > Carbohydrate metabolism

Glyoxylate cycle (module M00012, complete in this genome)
Step 1: Acetyl-CoA + Oxaloacetate <=> Citrate. Citrate + CoA <=> Acetyl-CoA + H2O + Oxaloacetate (R00351, EC 2.3.3.1). Catalysed by citrate synthase: gltA (VCM66_2016).
Step 2: Citrate <=> cis-Aconitate. Citrate <=> cis-Aconitate + H2O (R01325, EC 4.2.1.3). Catalysed by aconitate hydratase 2 / 2-methylisocitrate dehydratase: acnB (VCM66_0562).
Step 3: cis-Aconitate <=> Isocitrate. Isocitrate <=> cis-Aconitate + H2O (R01900, EC 4.2.1.3). Catalysed by aconitate hydratase 2 / 2-methylisocitrate dehydratase: acnB.
Step 4: Isocitrate => Glyoxylate. Isocitrate <=> Succinate + Glyoxylate (R00479, EC 4.1.3.1). Catalysed by isocitrate/methylisocitrate lyase: aceA (VCM66_0694).
Step 5: Acetyl-CoA + Glyoxylate <=> (S)-Malate. (S)-Malate + CoA <=> Acetyl-CoA + H2O + Glyoxylate (R00472, EC 2.3.3.9). Catalysed by malate synthase: aceB (VCM66_0692).
Step 6: (S)-Malate <=> Oxaloacetate. (S)-Malate + NAD+ <=> Oxaloacetate + NADH + H+ (R00342, EC 1.1.1.37). Catalysed by malate dehydrogenase: mdh (VCM66_0417).

Photorespiration (module M00532, partly present)
Step 1: D-Ribulose 1,5-bisphosphate => 2-Phosphoglycolate + 3-Phospho-D-glycerate. Reaction R03140. No gene is listed for this step.
Step 2: 2-Phosphoglycolate => Glycolate. 2-Phosphoglycolate + H2O <=> Glycolate + Orthophosphate (R01334, EC 3.1.3.18). Catalysed by phosphoglycolate phosphatase: gph (VCM66_2544).
Step 3: Glycolate + Oxygen <=> Glyoxylate + Hydrogen peroxide. Reaction R00475. No gene is listed for this step.
Step 4: Hydrogen peroxide => Oxygen. 2 Hydrogen peroxide <=> Oxygen + 2 H2O (R00009, EC 1.11.1.6). Catalysed by catalase: katB (VCM66_1525).
Step 5: From the product of step 3: Glyoxylate + L-Glutamate => 2-Oxoglutarate + Glycine. Glycine + 2-Oxoglutarate <=> Glyoxylate + L-Glutamate (R00372, EC 2.6.1.44). Catalysed by alanine-glyoxylate transaminase / serine-glyoxylate transaminase / serine-pyruvate transaminase: VCM66_0377.
  Alternative to step 5: Glyoxylate => Glycine. L-Alanine + Glyoxylate <=> Pyruvate + Glycine (R00369, EC 2.6.1.44). Catalysed by alanine-glyoxylate transaminase / serine-glyoxylate transaminase / serine-pyruvate transaminase: VCM66_0377.
Step 6: Glycine => L-Serine. 5,10-Methylenetetrahydrofolate + Glycine + H2O <=> Tetrahydrofolate + L-Serine (R00945, EC 2.1.2.1). Catalysed by glycine hydroxymethyltransferase: glyA-1 (VCM66_0897), glyA-2 (VCM66_A0277).
Step 7: L-Serine + Glyoxylate <=> Hydroxypyruvate + Glycine (R00588, EC 2.6.1.45). Catalysed by alanine-glyoxylate transaminase / serine-glyoxylate transaminase / serine-pyruvate transaminase: VCM66_0377.
Step 8: Hydroxypyruvate => D-Glycerate. D-Glycerate + NAD+ <=> Hydroxypyruvate + NADH + H+ (R01388, EC 1.1.1.29). Catalysed by glycerate dehydrogenase: VCM66_2426.
Step 9: D-Glycerate => 3-Phospho-D-glycerate. Reaction R01514. No gene is listed for this step.
Step 10: From the product of step 7: Glycine => Ammonia. Glycine + Tetrahydrofolate + NAD+ <=> 5,10-Methylenetetrahydrofolate + Ammonia + CO2 + NADH + H+ (R01221, EC 1.4.1.27). Catalysed by glycine cleavage system P protein (glycine dehydrogenase): gcvP (VCM66_A0275); dihydrolipoyl dehydrogenase: VCM66_2558, lpdA (VCM66_2335); glycine cleavage system T protein (aminomethyltransferase): gcvT (VCM66_A0279); glycine cleavage system H protein: gcvH (VCM66_A0276).

Further reactions
  Acetyl-CoA => Acetoacetyl-CoA. 2 Acetyl-CoA <=> CoA + Acetoacetyl-CoA (R00238, EC 2.3.1.9). Catalysed by acetyl-CoA C-acetyltransferase: VCM66_A0648.
  Acetoacetyl-CoA => (R)-3-Hydroxybutanoyl-CoA. (R)-3-Hydroxybutanoyl-CoA + NADP+ <=> Acetoacetyl-CoA + NADPH + H+ (R01977, EC 1.1.1.36). Catalysed by acetoacetyl-CoA reductase: VCM66_A0649.
  Formate <=> CO2. Formate + NAD+ <=> H+ + CO2 + NADH (R00519, EC 1.17.1.9). Catalysed by formate dehydrogenase major subunit: VCM66_1455; formate dehydrogenase iron-sulfur subunit: fdhB (VCM66_1454); formate dehydrogenase subunit gamma: fdnI (VCM66_1453).
  Glycolate <=> Glyoxylate. Glycolate + NAD+ <=> Glyoxylate + NADH + H+ (R00717, EC 1.1.1.29). Catalysed by glycerate dehydrogenase: VCM66_2426.
  L-Glutamate => L-Glutamine. ATP + L-Glutamate + Ammonia <=> ADP + Orthophosphate + L-Glutamine (R00253, EC 6.3.1.2). Catalysed by glutamine synthetase: glnA (VCM66_2666).
  D-Glycerate => 2-Phospho-D-glycerate. D-Glycerate + ATP <=> 2-Phospho-D-glycerate + ADP (R08572, EC 2.7.1.165). Catalysed by glycerate 2-kinase: VCM66_A0863.
  Acetate => Acetyl-CoA. ATP + Acetate + CoA <=> AMP + Diphosphate + Acetyl-CoA (R00235, EC 6.2.1.1). Catalysed by acetyl-CoA synthetase: acs-1 (VCM66_0283).
  4-Hydroxy-2-oxoglutarate <=> Pyruvate + Glyoxylate (R00470, EC 4.1.3.42). Catalysed by 2-dehydro-3-deoxyphosphogluconate aldolase / (4S)-4-hydroxy-2-oxoglutarate aldolase: eda (VCM66_0270).
  N-Formylderivatives => Formate. 10-Formyltetrahydrofolate + H2O <=> Formate + Tetrahydrofolate (R00944, EC 3.5.1.10). Catalysed by formyltetrahydrofolate deformylase: purU (VCM66_1916).

Modules complete in this genome
  Glyoxylate cycle (M00012)
  Glycine cleavage system (M00621)
